AGORA2 Escherichia coli 95 0943: NAD metabolism
Organism: Escherichia coli 95 0943
20 reactions and 26 genes.

1. L-aspartate oxidase, EC 1.4.3.16
   L-aspartate + H2O + O2 -> Hydrogen peroxide + Ammonium + Oxaloacetate  (cytosol)
   Genes: WP_001094279.1 or EC950943_RS08655

2. L-aspartate oxidase, EC 1.4.3.16
   L-aspartate + Fumarate -> H+ + Iminoaspartate + Succinate  (cytosol)

3. quinolinate synthase, EC 4.1.99.-
   Dihydroxyacetone phosphate + Iminoaspartate -> 2 H2O + phosphate + quinolinate(2-)  (cytosol)
   Genes: 1005408.3.949.peg

4. Nicotinate-Nucleotide Diphosphorylase (Carboxylating), EC 2.4.2.19
   2 H+ + 5-Phospho-alpha-D-ribose 1-diphosphate + quinolinate(2-) -> CO2 + Nicotinate D-ribonucleotide + Diphosphate  (cytosol)
   Genes: 1005408.3.238.peg

5. Nicotinate-Nucleotide Adenylyltransferase, EC 2.7.7.1, 2.7.7.18
   ATP + H+ + Nicotinate D-ribonucleotide -> Deamino-NAD+ + Diphosphate  (cytosol)
   Genes: 1005408.3.840.peg

6. NAD synthase (nh3), EC 6.3.1.5, 6.3.5.1
   ATP + Deamino-NAD+ + Ammonium -> AMP + H+ + NAD+ + Diphosphate  (cytosol)
   Genes: 1005408.3.2444.peg

7. NAD Synthase (Glutamine-Hydrolysing), EC 6.3.5.1
   ATP + Deamino-NAD+ + L-glutamine + H2O -> AMP + L-glutamate + H+ + NAD+ + Diphosphate  (cytosol)
   Genes: WP_000970087.1

8. Nicotinate-nucleotide dimethylbenzimidazole phosphoribosyltransferase, EC 2.4.2.21
   5,6-Dimethylbenzimidazole + Nicotinate D-ribonucleotide -> N1-(5-Phospho-alpha-D-ribosyl)-5,6-dimethylbenzimidazole + H+ + Nicotinate  (cytosol)
   Genes: WP_001193830.1 or EC950943_RS11950

9. NAPRTase, EC 2.4.2.11
   H+ + Nicotinate + 5-Phospho-alpha-D-ribose 1-diphosphate -> Nicotinate D-ribonucleotide + Diphosphate  (cytosol)
   Genes: WP_001301736.1 or EC950943_RS19395

10. Nicotinate D-Ribonucleotide Phosphohydrolase, EC 3.1.3.-, 3.1.3.5
   H2O + Nicotinate D-ribonucleotide -> Nicotinate D-ribonucleoside + phosphate  (cytosol)
   Genes: EC950943_RS21635

11. nucleotide phosphatase, EC 2.4.2.1
   H+ + Nicotinate + alpha-D-Ribose 1-phosphate <-> Nicotinate D-ribonucleoside + phosphate  (cytosol)
   Genes: EC950943_RS24250 or WP_000224877.1

12. L-aspartate oxidase, EC 1.4.3.16
   L-aspartate + O2 -> Hydrogen peroxide + H+ + Iminoaspartate  (cytosol)
   Genes: 1005408.3.3470.peg

13. NAD Kinase, EC 2.7.1.23
   ATP + NAD+ -> ADP + H+ + NADP+  (cytosol)
   Genes: EC950943_RS08495

14. NAD kinase (dTTP), EC 2.7.1.23
   dTTP + NAD+ -> dTDP + H+ + NADP+  (cytosol)
   Genes: EC950943_RS08495

15. NADP phosphatase, EC 3.1.3.-, 3.1.3.1, 3.1.3.2
   H2O + NADP+ -> NAD+ + phosphate  (cytosol)
   Genes: WP_001302045.1

16. nicotinamide-nucleotide adenylyltransferase, EC 2.7.7.1, 2.7.7.18
   ATP + H+ + NMN -> NAD+ + Diphosphate  (cytosol)
   Genes: EC950943_RS24225 or EC950943_RS20930

17. NMN phosphatase, EC 3.1.3.2
   ADP + H+ + NMN -> ATP + N-Ribosylnicotinamide  (cytosol)
   Genes: EC950943_RS24225 or EC950943_RS24060

18. Purine-Nucleoside Phosphorylase, EC 2.4.2.-, 2.4.2.1
   phosphate + N-Ribosylnicotinamide <-> H+ + Nicotinamide + alpha-D-Ribose 1-phosphate  (cytosol)
   Genes: EC950943_RS24250 or WP_000224877.1

19. nicotinamidase, EC 3.5.1.19
   H2O + Nicotinamide -> Nicotinate + Ammonium  (cytosol)
   Genes: EC950943_RS13215

20. NAD(P) transhydrogenase (B-specific), EC 1.6.1.1
   NAD+ + NADPH <-> NADH + NADP+  (cytosol)
   Genes: (EC950943_RS01700 or WP_001120807.1) or EC950943_RS14020 or (EC950943_RS14025 or WP_000014036.1)